One subsystem of Path2Models BMID000000142067, a genome-scale metabolic model of Thermococcus sp. CL1: 22 reactions and 27 genes.
The model assigns no subsystems; reactions are grouped by the KEGG pathway of their KEGG reaction, so a group may be only a fragment of its pathway. Arrows are two-way because the pipeline did not curate directions.

- D-fructofuranose 1,6-bisphosphate(4-) <=> D-glyceraldehyde 3-phosphate + glycerone phosphate in the intracellular. D-fructose-1,6-bisphosphate D-glyceraldehyde-3-phosphate-lyase (glycerone-phosphate-forming) (EC 4.1.2.13), encoded by fbp [CL1_1205] or fba [CL1_1806].
- H2O + D-fructofuranose 1,6-bisphosphate(4-) <=> beta-D-fructofuranose 6-phosphate(2-) + phosphate in the intracellular. D-Fructose-1,6-bisphosphate 1-phosphohydrolase (EC 3.1.3.11), encoded by fbp [CL1_1205] or CL1_RS02425 [CL1_0470] or pfkC [CL1_1657].
- beta-D-fructofuranose 6-phosphate(2-) <=> D-arabino-hex-3-ulose 6-phosphate(2-) in the intracellular. D-arabino-hex-3-ulose-6-phosphate isomerase (EC 5.3.1.27), encoded by hxlAB [CL1_0365].
- D-ribulose 5-phosphate(2-) + formaldehyde <=> D-arabino-hex-3-ulose 6-phosphate(2-) in the intracellular. D-arabino-hex-3-ulose-6-phosphate formaldehyde-lyase (D-ribulose-5-phosphate-forming) (EC 4.1.2.-, 4.1.2.43), encoded by hxlAB [CL1_0365].
- H(+) + D-fructofuranose 1,6-bisphosphate(4-) + ADP <=> ATP + beta-D-fructofuranose 6-phosphate(2-) in the intracellular. ATP:D-fructose-6-phosphate 1-phosphotransferase (EC 2.7.1.11), encoded by CL1_RS02425 [CL1_0470] or fbp [CL1_1205] or pfkC [CL1_1657].
- H2O + O-phospho-L-serine <=> L-serine + phosphate in the intracellular. O-phospho-L-serine phosphohydrolase (EC 3.1.3.2, 3.1.3.26, 3.1.3.3, 3.1.3.8), encoded by CL1_RS07930 [CL1_1528].
- (6R)-5,10-methylenetetrahydrofolate + H2O + glycine <=> L-serine + (6S)-5,6,7,8-tetrahydrofolate in the intracellular. 5,10-Methylenetetrahydrofolate:glycine hydroxymethyltransferase (EC 2.1.2.1), encoded by glyA [CL1_1869] or gcvT [CL1_1227].
- H2O + glycine + 5,10-methylenetetrahydromethanopterin(3-) <=> L-serine + 5,6,7,8-tetrahydromethanopterin(3-) in the intracellular. 5,10-methylenetetrahydromethanopterin:glycine hydroxymethyltransferase (EC 2.1.2.-, 2.1.2.1), encoded by glyA [CL1_1869].
- H(+) + acetyl-CoA(4-) + 5,6,7,8-tetrahydromethanopterin(3-) <=> CoA + 5-methyl-5,6,7,8-tetrahydromethanopterin + carbon monoxide(1+) in the intracellular. carbon monoxide dehydrogenase/acetyl-CoA synthase (CODH/ACS) (EC 1.2.7.4, 1.2.99.2, 2.1.1.245, 2.3.1.-, 2.3.1.169), encoded by CL1_RS05935 [CL1_1147].
- CO(2) + reduced ferredoxin <=> oxidized ferredoxin + H2O + carbon monoxide(1+) in the intracellular. carbon-monoxide,water:ferredoxin oxidoreductase (EC 1.2.7.4), encoded by CL1_RS05935 [CL1_1147].
- H(+) + CO(2) + reduced ferredoxin + acetyl-CoA(4-) <=> CoA + oxidized ferredoxin + pyruvate in the intracellular. pyruvate:ferredoxin 2-oxidoreductase (CoA-acetylating) (EC 1.2.7.-, 1.2.7.1), encoded by porB [CL1_1243] or porA [CL1_1244] or porD [CL1_1245] or CL1_RS06450 [CL1_1246] or porA [CL1_1247] or CL1_RS06465 [CL1_1249].
- H2O + pyruvate + ATP <=> 2 H(+) + AMP + phosphoenolpyruvate + phosphate in the intracellular. ATP:pyruvate,water phosphotransferase (EC 2.7.9.2), encoded by ppsA [CL1_0508] or pyk [CL1_1896].
- H2O + phosphoenolpyruvate <=> 2-phospho-D-glycerate in the intracellular. 2-phospho-D-glycerate hydro-lyase (phosphoenolpyruvate-forming) (EC 4.2.1.11), encoded by CL1_RS03045 [CL1_0587] or eno [CL1_1117].
- 3-phospho-D-glycerate <=> 2-phospho-D-glycerate in the intracellular. 2-Phospho-D-glycerate 2,3-phosphomutase (EC 5.4.2.1, 5.4.2.4), encoded by CL1_RS01250 [CL1_0248].
- H(+) + oxaloacetate + phosphate <=> CO(2) + H2O + phosphoenolpyruvate in the intracellular. phosphate:oxaloacetate carboxy-lyase (adding phosphate;phosphoenolpyruvate-forming) (EC 4.1.1.31), encoded by CL1_RS02110 [CL1_0413].
- formate + NAD(+) <=> NADH(2-) + CO(2) in the intracellular. Formate:NAD+ oxidoreductase (EC 1.2.1.2), encoded by fdhF [CL1_0794] or fdhF [CL1_1148].
- 4 H(+) + methanofuranate(4-) + CO(2) + AH2 <=> N-formylmethanofuran(5-) + H2O + an oxidized electron acceptor in the intracellular. Formylmethanofuran:(acceptor) oxidoreductase (EC 1.2.99.5), encoded by CL1_RS06430 [CL1_1242].
- N-formylmethanofuran(5-) + H2O <=> methanofuranate(4-) + formate in the intracellular. R08060 (EC 1.2.99.5), encoded by CL1_RS06430 [CL1_1242].
- formate + NADP(+) <=> CO(2) + NADPH in the intracellular. formate:NADP+ oxidoreductase (EC 1.2.1.2, 1.2.1.43), encoded by fdhF [CL1_0794] or fdhF [CL1_1148].
- H(+) + NADH(2-) + 3-phospho-hydroxypyruvate <=> 3-phospho-D-glycerate + NAD(+) in the intracellular. 3-Phospho-D-glycerate:NAD+ 2-oxidoreductase (EC 1.1.1.95), encoded by CL1_RS00590 [CL1_0118] or CL1_RS06530 [CL1_1261].
- L-serine + glyoxylate <=> glycine + 3-hydroxypyruvate in the intracellular. L-Serine:glyoxylate aminotransferase (EC 2.6.1.45), encoded by glyA [CL1_1869].
- H(+) + reduced coenzyme F420 <=> H(+) + coenzyme gamma-F420-2(4-) + H2 in the intracellular. Hydrogen:Coenzyme F420 oxidoreductase (EC 1.12.98.1), encoded by CL1_RS05945 [CL1_1149] or CL1_RS05950 [CL1_1150] or CL1_RS05955 [CL1_1151].

Genes: fbp, fba, CL1_RS03045, eno, CL1_RS01250, CL1_RS02425, pfkC, porB, porA, porD, CL1_RS06450, CL1_RS06465, hxlAB, CL1_RS00590, CL1_RS06530, CL1_RS07930, glyA, gcvT, ppsA, pyk, fdhF, CL1_RS05935, CL1_RS06430, CL1_RS05945, CL1_RS05950, CL1_RS05955, CL1_RS02110

Subsystem: Methane metabolism